Biosynthesis of secondary metabolites in Saccharomyces cerevisiae S288C (part 2 of 3)
Subsystem of sboModelWorkspacePostProteins (franciscozorrilla/Chalmers-iGEM2018), a genome-scale metabolic model of Saccharomyces cerevisiae S288C. It holds 605 reactions and 290 genes.

- H2O + NAD + phenylacetaldehyde → 2 H+ + NADH + phenylacetic acid in the cytoplasm. aldehyde dehydrogenase (phenylacetaldehyde, NAD) (EC 1.2.1.3), encoded by ALD3 or ALD2.
- H+ + indol-3-ylacetaldehyde + NADH → NAD + tryptophol in the mitochondrion. aldehyde dehydrogenase (tryptophol, NAD) (EC 1.1.1.1), encoded by ADH4 or ADH3.
- 4-aminobutanal + H2O + NAD → gamma-aminobutyrate + 2 H+ + NADH in the mitochondrion. Aminobutyraldehyde dehydrogenase (EC 1.2.1.5), encoded by ALD4.
- episterol + H+ + NADPH + oxygen → ergosta-5,7,24(28)-trien-3beta-ol + 2 H2O + NADP(+) in the cytoplasm. C-5 sterol desaturase (EC 1.14.19.20), encoded by ERG3.
- 2 hydrogen peroxide → 2 H2O + oxygen in the cytoplasm. catalase (EC 1.11.1.6), encoded by CTT1.
- 2 hydrogen peroxide → 2 H2O + oxygen in the peroxisome. catalase (EC 1.11.1.6), encoded by CTA1.
- farnesyl diphosphate + isopentenyl diphosphate → diphosphate + geranylgeranyl diphosphate in the lipid particle. cis-prenyltransferase step 01 (EC 2.5.1.87), encoded by RER2 or SRT1.
- geranylgeranyl diphosphate + isopentenyl diphosphate → diphosphate + pentaprenyl diphosphate in the lipid particle. cis-prenyltransferase step 02 (EC 2.5.1.87), encoded by RER2 or SRT1.
- isopentenyl diphosphate + pentaprenyl diphosphate → diphosphate + hexaprenyl diphosphate in the lipid particle. cis-prenyltransferase step 03 (EC 2.5.1.87), encoded by RER2 or SRT1.
- hexaprenyl diphosphate + isopentenyl diphosphate → diphosphate + heptaprenyl diphosphate in the lipid particle. cis-prenyltransferase step 04 (EC 2.5.1.87), encoded by RER2 or SRT1.
- heptaprenyl diphosphate + isopentenyl diphosphate → diphosphate + octaprenyl diphosphate in the lipid particle. cis-prenyltransferase step 05 (EC 2.5.1.87), encoded by RER2 or SRT1.
- isopentenyl diphosphate + octaprenyl diphosphate → diphosphate + nonaprenyl diphosphate in the lipid particle. cis-prenyltransferase step 06 (EC 2.5.1.87), encoded by RER2 or SRT1.
- isopentenyl diphosphate + nonaprenyl diphosphate → decaprenyl diphosphate + diphosphate in the lipid particle. cis-prenyltransferase step 07 (EC 2.5.1.87), encoded by RER2 or SRT1.
- decaprenyl diphosphate + isopentenyl diphosphate → diphosphate + undecaprenyl diphosphate in the lipid particle. cis-prenyltransferase step 08 (EC 2.5.1.87), encoded by RER2 or SRT1.
- isopentenyl diphosphate + undecaprenyl diphosphate → diphosphate + dodecaprenyl diphosphate in the lipid particle. cis-prenyltransferase step 09 (EC 2.5.1.87), encoded by RER2 or SRT1.
- dodecaprenyl diphosphate + isopentenyl diphosphate → diphosphate + tridecaprenyl diphosphate in the lipid particle. cis-prenyltransferase step 10 (EC 2.5.1.87), encoded by RER2 or SRT1.
- isopentenyl diphosphate + tridecaprenyl diphosphate → diphosphate + tetradecaprenyl diphosphate in the lipid particle. cis-prenyltransferase step 11 (EC 2.5.1.87), encoded by RER2 or SRT1.
- isopentenyl diphosphate + tetradecaprenyl diphosphate → diphosphate + pentadecaprenyl diphosphate in the lipid particle. cis-prenyltransferase step 12 (EC 2.5.1.87), encoded by RER2 or SRT1.
- isopentenyl diphosphate + pentadecaprenyl diphosphate → diphosphate + hexadecaprenyl diphosphate in the lipid particle. cis-prenyltransferase step 13 (EC 2.5.1.87), encoded by RER2 or SRT1.
- hexadecaprenyl diphosphate + isopentenyl diphosphate ⇌ diphosphate + heptadecaprenyl diphosphate in the lipid particle. cis-prenyltransferase step 14 (EC 2.5.1.87), encoded by RER2 or SRT1.
- heptadecaprenyl diphosphate + isopentenyl diphosphate ⇌ diphosphate + octadecaprenyl diphosphate in the lipid particle. cis-prenyltransferase step 15 (EC 2.5.1.87), encoded by RER2 or SRT1.
- isopentenyl diphosphate + octadecaprenyl diphosphate → diphosphate + nonadecaprenyl diphosphate in the lipid particle. cis-prenyltransferase step 16 (EC 2.5.1.87), encoded by RER2 or SRT1.
- isopentenyl diphosphate + nonadecaprenyl diphosphate → diphosphate + icosaprenyl diphosphate in the lipid particle. cis-prenyltransferase step 17 (EC 2.5.1.87), encoded by RER2 or SRT1.
- icosaprenyl diphosphate + isopentenyl diphosphate → diphosphate + henicosaprenyl diphosphate in the lipid particle. cis-prenyltransferase step 18 (EC 2.5.1.87), encoded by RER2 or SRT1.
- henicosaprenyl diphosphate + isopentenyl diphosphate → diphosphate + docosaprenyl diphosphate in the lipid particle. cis-prenyltransferase step 19 (EC 2.5.1.87), encoded by RER2 or SRT1.
- citrate ⇌ cis-aconitate + H2O in the cytoplasm. citrate to cis-aconitate(3-), cytoplasmic (EC 4.2.1.3), encoded by ACO1.
- cis-aconitate + H2O ⇌ isocitrate in the cytoplasm. cis-aconitate(3-) to isocitrate (EC 4.2.1.3), encoded by ACO1.
- isocitrate → glyoxylate + succinate in the cytoplasm. isocitrate lyase (EC 4.1.3.1, 4.1.3.30), encoded by ICL1.
- hydrogen sulfide + O-acetyl-L-serine → acetate + H+ + L-cysteine in the cytoplasm. cysteine synthase (EC 2.5.1.47, 2.5.1.49), encoded by MET17.
- L-cysteine + O-acetyl-L-homoserine → acetate + H+ + L-cystathionine in the cytoplasm. cystathionine gamma-synthase (EC 2.5.1.48), encoded by STR2.
- H2O + L-cystathionine → ammonium + L-homocysteine + pyruvate in the cytoplasm. cystathionine b-lyase (EC 4.4.1.8), encoded by IRC7 or STR3.
- 5-methyltetrahydropteroyltri-L-glutamic acid + L-homocysteine → L-methionine + tetrahydropteroyltri-L-glutamic acid in the cytoplasm. 5-methyltetrahydropteroyltriglutamate-homocysteine S-methyltransferase (EC 2.1.1.14), encoded by MET6.
- ATP + H2O + L-methionine → diphosphate + phosphate + S-adenosyl-L-methionine in the cytoplasm. methionine adenosyltransferase (EC 2.5.1.6), encoded by SAM2 or SAM1.
- L-homocysteine + S-adenosyl-L-methionine → H+ + L-methionine + S-adenosyl-L-homocysteine in the cytoplasm. homocysteine S-methyltransferase (EC 2.1.1.10), encoded by MHT1 or SAM4.
- S-adenosyl-L-methionine + zymosterol → fecosterol + H+ + S-adenosyl-L-homocysteine in the cytoplasm. S-adenosyl-methionine delta-24-sterol-c-methyltransferase (EC 2.1.1.41), encoded by ERG6.
- 2 S-adenosyl-L-methionine + uroporphyrinogen III → H+ + precorrin-2 + 2 S-adenosyl-L-homocysteine in the cytoplasm. uroporphyrinogen methyltransferase (EC 2.1.1.107), encoded by MET1.
- NAD + precorrin-2 → H+ + NADH + sirohydrochlorin in the cytoplasm. sirohydrochlorin dehydrogenase (EC 1.3.1.76, 4.99.1.4), encoded by MET8.
- iron(2+) + sirohydrochlorin → 3 H+ + siroheme in the cytoplasm. sirohydrochlorin ferrochetalase (EC 1.3.1.76, 4.99.1.4), encoded by MET8.
- 5-methyltetrahydrofolate + L-homocysteine → H+ + L-methionine + THF in the cytoplasm. methionine synthase (EC 2.1.1.14), encoded by MET6.
- formaldehyde + glutathione + NAD → H+ + NADH + S-formylglutathione in the cytoplasm. formaldehyde dehydrogenase (EC 1.1.1.-, 1.1.1.1, 1.1.1.284), encoded by SFA1.
- glycogen + H2O → D-glucose in the cytoplasm. glucan 1,4-alpha-glucosidase (EC 2.4.1.25, 3.2.1.33), encoded by GDB1.
- ATP + D-glucose → ADP + D-glucose 6-phosphate + H+ in the cytoplasm. hexokinase (D-glucose:ATP) (EC 2.7.1.1, 2.7.1.2), encoded by NGK1 or GLK1 or HXK1 or HXK2.
- D-glucose 6-phosphate ⇌ D-glucose 1-phosphate in the cytoplasm. phosphoglucomutase (EC 5.4.2.2), encoded by PGM2 or PGM1.
- H+ + L-gamma-glutamyl phosphate + NADPH → L-glutamic 5-semialdehyde + NADP(+) + phosphate in the cytoplasm. glutamate-5-semialdehyde dehydrogenase (EC 1.2.1.41), encoded by PRO2.
- glycogen + phosphate → D-glucose 1-phosphate in the cytoplasm. glycogen phosphorylase (EC 2.4.1.1), encoded by GPH1.
- GTP + 3 H2O → 2,5-diamino-4-hydroxy-6-(5-phosphoribosylamino)pyrimidine + diphosphate + formate + 2 H+ in the cytoplasm. GTP cyclohydrolase II (EC 3.5.4.25), encoded by RIB1.
- ATP + D-fructose → ADP + D-fructose 6-phosphate + H+ in the cytoplasm. hexokinase (D-fructose:ATP) (EC 2.7.1.1), encoded by NGK1 or HXK1 or HXK2.
- ATP + D-mannose → ADP + D-mannose 6-phosphate + H+ in the cytoplasm. hexokinase (D-mannose:ATP) (EC 2.7.1.1), encoded by NGK1 or HXK1 or HXK2.
- D-mannose 1-phosphate ⇌ D-mannose 6-phosphate in the cytoplasm. phosphomannomutase (EC 5.4.2.8), encoded by SEC53.
- isocitrate + NADP(+) → 2-oxoglutarate + CO2 + NADPH in the peroxisome. isocitrate dehydrogenase (NADP+), peroxisomal (EC 1.1.1.42), encoded by IDP3.
- ATP + CoA + itaconate ⇌ ADP + itaconyl-CoA + phosphate in the mitochondrion. itaconate-CoA ligase (ADP-forming) (EC 6.2.1.5), encoded by LSC2 and LSC1.
- L-allothreonine → acetaldehyde + L-glycine in the cytoplasm. L-allo-threonine aldolase (EC 4.1.2.48), encoded by GLY1.
- 1-pyrroline-3-hydroxy-5-carboxylic acid + 2 H+ + NADPH → L-proline + NADP(+) in the cytoplasm. L-hydroxyproline reductase (NADP) (EC 1.5.1.2), encoded by PRO3.
- L-serine → ammonium + pyruvate in the cytoplasm. L-serine deaminase (EC 4.3.1.17, 4.3.1.19), encoded by CHA1.
- L-threonine → 2-oxobutanoate + ammonium in the mitochondrion. L-threonine deaminase (EC 4.3.1.19), encoded by ILV1.
- 2-oxobutanoate + H+ + pyruvate → (S)-2-acetyl-2-hydroxybutanoate + CO2 in the mitochondrion. 2-aceto-2-hydroxybutanoate synthase (EC 2.2.1.6), encoded by (ILV6 and ILV2) or ILV2.
- (S)-2-acetyl-2-hydroxybutanoate + H+ + NADPH → (2R,3R)-2,3-dihydroxy-3-methylpentanoate + NADP(+) in the mitochondrion. ketol-acid reductoisomerase (2-aceto-2-hydroxybutanoate) (EC 1.1.1.86), encoded by ILV5.
- (2R,3R)-2,3-dihydroxy-3-methylpentanoate → (S)-3-methyl-2-oxopentanoate + H2O in the mitochondrion. dihydroxy-acid dehydratase (2,3-dihydroxy-3-methylpentanoate) (EC 4.2.1.9), encoded by ILV3.
- (S)-2,3-epoxysqualene → lanosterol in the cytoplasm. lanosterol synthase (EC 5.4.99.7), encoded by ERG7.
- 2 H+ + lanosterol + 3 NADPH + 3 oxygen → 4,4-dimethyl-5alpha-cholesta-8,14,24-trien-3beta-ol + formate + 4 H2O + 3 NADP(+) in the cytoplasm. cytochrome P450 lanosterol 14-alpha-demethylase (NADP) (EC 1.14.13.70, 1.6.2.4), encoded by ERG11 and NCP1.
- 4,4-dimethyl-5alpha-cholesta-8,14,24-trien-3beta-ol + H+ + NADPH → 14-demethyllanosterol + NADP(+) in the cytoplasm. C-14 sterol reductase (EC 1.3.1.70), encoded by ERG24.
- D-mannose 1-phosphate + GTP + H+ → diphosphate + GDP-alpha-D-mannose in the cytoplasm. mannose-1-phosphate guanylyltransferase (EC 2.7.7.13), encoded by PSA1.
- (2S,3R)-3-hydroxybutane-1,2,3-tricarboxylic acid → pyruvate + succinate in the mitochondrion. methylisocitrate lyase (EC 4.1.3.30), encoded by ICL2.
- H+ + 2 pyruvate → 2-acetyllactic acid + CO2 in the mitochondrion. acetolactate synthase (EC 2.2.1.6), encoded by (ILV6 and ILV2) or ILV2.
- 2-acetyllactic acid + H+ + NADPH → (R)-2,3-dihydroxy-3-methylbutanoate + NADP(+) in the mitochondrion. acetohydroxy acid isomeroreductase (EC 1.1.1.86), encoded by ILV5.
- (R)-2,3-dihydroxy-3-methylbutanoate → 3-methyl-2-oxobutanoate + H2O in the mitochondrion. dihydroxy-acid dehydratase (2,3-dihydroxy-3-methylbutanoate) (EC 4.2.1.9), encoded by ILV3.
- CoA + NAD + pyruvate → acetyl-CoA + CO2 + NADH in the mitochondrion. pyruvate dehydrogenase (EC 1.2.4.1, 1.8.1.4, 2.3.1.12), encoded by PDB1 and PDA1 and LPD1 and PDX1 and LAT1.
- ATP + dADP → ADP + dATP in the cytoplasm. nucleoside diphosphate kinase (EC 2.7.4.6), encoded by YNK1.
- ATP + dCDP → ADP + dCTP in the cytoplasm. nucleoside diphosphate kinase (EC 2.7.4.6), encoded by YNK1.
- ATP + dGDP → ADP + dGTP in the cytoplasm. nucleoside diphosphate kinase (EC 2.7.4.6), encoded by YNK1.
- ATP + dTDP → ADP + dTTP in the cytoplasm. nucleoside diphosphate kinase (EC 2.7.4.6), encoded by YNK1.
- ATP + GDP → ADP + GTP in the cytoplasm. nucleoside diphosphate kinase (EC 2.7.4.6), encoded by YNK1.
- ATP + IDP → ADP + ITP in the cytoplasm. nucleoside diphosphate kinase (EC 2.7.4.6), encoded by YNK1.
- ATP + dIDP ⇌ ADP + dITP in the cytoplasm. nucleoside diphosphate kinase (EC 2.7.4.6), encoded by YNK1.
- ATP + dUDP ⇌ ADP + dUTP in the cytoplasm. nucleoside diphosphate kinase (EC 2.7.4.6), encoded by YNK1.
- ATP + UDP → ADP + UTP in the cytoplasm. nucleoside-diphosphate kinase (ATP:UDP) (EC 2.7.4.6), encoded by YNK1.
- methanethiol + O-acetyl-L-homoserine → acetate + H+ + L-methionine in the cytoplasm. O-acetylhomoserine (thiol)-lyase (EC 2.5.1.47, 2.5.1.49), encoded by MET17.
- hydrogen sulfide + O-acetyl-L-homoserine → acetate + H+ + L-homocysteine in the cytoplasm. O-acetylhomoserine (thiol)-lyase (EC 2.5.1.47, 2.5.1.49), encoded by MET17.
- 2 5-aminolevulinate → H+ + 2 H2O + porphobilinogen in the cytoplasm. porphobilinogen synthase (EC 4.2.1.24), encoded by HEM2.
- H2O + 4 porphobilinogen → 4 ammonium + preuroporphyrinogen in the cytoplasm. hydroxymethylbilane synthase (EC 2.5.1.61), encoded by HEM3.
- preuroporphyrinogen → H2O + uroporphyrinogen III in the cytoplasm. uroporphyrinogen-III synthase (EC 4.2.1.75), encoded by HEM4.
- 4 H+ + uroporphyrinogen III → 4 CO2 + coproporphyrinogen III in the cytoplasm. uroporphyrinogen decarboxylase (uroporphyrinogen III) (EC 4.1.1.37), encoded by HEM12.
- coproporphyrinogen III + 2 H+ + oxygen → 2 CO2 + 2 H2O + protoporphyrinogen in the cytoplasm. coproporphyrinogen oxidase (O2 required) (EC 1.3.3.3), encoded by HEM13.
- FAD + L-proline → 1-pyrroline-5-carboxylate + FADH2 in the mitochondrion. proline oxidase (NAD) (EC 1.5.5.2), encoded by PUT1.
- 3 oxygen + 2 protoporphyrinogen → 6 H2O + 2 protoporphyrin in the mitochondrion. protoporphyrinogen oxidase (EC 1.3.3.4), encoded by HEM14.
- iron(2+) + protoporphyrin → ferroheme b + 2 H+ in the mitochondrion. ferrochelatase (EC 4.99.1.1), encoded by HEM15.
- farnesyl diphosphate + ferroheme b + H2O → diphosphate + heme o in the mitochondrion. Heme O synthase (EC 2.5.1.-), encoded by COX10.
- nicotinamide ribose + phosphate → alpha-D-ribose 1-phosphate(2-) + H+ + nicotinamide in the cytoplasm. purine-nucleoside phosphorylase (EC 2.4.2.1, 2.4.2.28, 3.2.2.3), encoded by URH1 and MEU1 and PNP1.
- guanosine + phosphate ⇌ alpha-D-ribose 1-phosphate(2-) + guanine in the cytoplasm. guanosine phosphorylase (EC 2.4.2.1), encoded by PNP1.
- inosine + phosphate ⇌ alpha-D-ribose 1-phosphate(2-) + hypoxanthine in the cytoplasm. inosine phosphorylase (EC 2.4.2.1), encoded by PNP1.
- guanosine + phosphate ⇌ alpha-D-ribose 1-phosphate(2-) + guanine in the mitochondrion. guanosine phosphorylase (EC 2.4.2.1), encoded by PNP1.
- 1-pyrroline-5-carboxylate + 2 H+ + NADPH → L-proline + NADP(+) in the cytoplasm. pyrroline-5-carboxylate reductase (EC 1.5.1.2), encoded by PRO3.
- ATP + riboflavin → ADP + FMN + H+ in the mitochondrion. riboflavin kinase (EC 2.7.1.26), encoded by FMN1.
- 3-hexaprenyl-4,5-dihydroxybenzoic acid + S-adenosyl-L-methionine → 3-hexaprenyl-4-hydroxy-5-methoxybenzoic acid + H+ + S-adenosyl-L-homocysteine in the mitochondrion. S-adenosyl-L-methionine:3-hexaprenyl-4,5-dihydroxylate O-methyltransferase (EC 1.14.13.-, 2.1.1.114, 2.1.1.201, 2.1.1.64, 2.7.-.-), encoded by COQ4 and COQ8 and COQ6 and COQ9 and COQ5 and COQ3 and CAT5.
- H+ + NADH + oxygen + squalene → (S)-2,3-epoxysqualene + H2O + NAD in the endoplasmic reticulum. squalene epoxidase (NAD) (EC 1.14.14.17), encoded by ERG1.
- H+ + NADPH + oxygen + squalene → (S)-2,3-epoxysqualene + H2O + NADP(+) in the endoplasmic reticulum. squalene epoxidase (NADP) (EC 1.14.14.17), encoded by ERG1.
- 5,10-methenyl-THF + H2O → 5-formyltetrahydrofolic acid + H+ in the mitochondrion. tetrahydrofolate aminomethyltransferase (EC 1.4.4.2, 1.8.1.4, 2.1.2.10), encoded by GCV3 and GCV1 and LPD1 and GCV2.
- isopentenyl diphosphate + pentaprenyl diphosphate → diphosphate + hexaprenyl diphosphate in the mitochondrion. trans-pentaprenyltranstransferase (EC 2.5.1.-), encoded by COQ1.
- 4-hydroxybenzoate + hexaprenyl diphosphate → 3-hexaprenyl-4-hydroxybenzoic acid + diphosphate in the mitochondrion. hydroxybenzoate octaprenyltransferase (EC 2.5.1.39), encoded by COQ2.
- UDP-D-glucose ⇌ UDP-D-galactose in the cytoplasm. UDPglucose 4-epimerase (EC 5.1.3.2, 5.1.3.3), encoded by GAL10.
- lauroyl-CoA + malonyl-CoA + H+ → CO2 + CoA + 3-oxotetradecanoyl-CoA in the endoplasmic reticulum membrane. elongase I (3-oxotetradecanoyl-CoA) (EC 2.3.1.199), encoded by ELO1.
- H+ + 3-oxotetradecanoyl-CoA + NADPH → NADP(+) + (S)-3-hydroxytetradecanoyl-CoA in the endoplasmic reticulum membrane. B-ketoacyl-CoA reductase ((S)-3-hydroxytetradecanoyl-CoA) (EC 1.1.1.330), encoded by IFA38.
- (S)-3-hydroxytetradecanoyl-CoA ⇌ H2O + trans-tetradec-2-enoyl-CoA in the endoplasmic reticulum membrane. B-hydroxyacyl-CoA dehydratase (trans-tetradec-2-enoyl-CoA) (EC 4.2.1.134), encoded by PHS1.
- H+ + NADPH + trans-tetradec-2-enoyl-CoA → myristoyl-CoA + NADP(+) in the endoplasmic reticulum membrane. trans-2-enoyl-CoA reductase (n-C14:0CoA) (EC 1.3.1.93), encoded by TSC13.
- malonyl-CoA + H+ + myristoyl-CoA → CO2 + CoA + 3-oxopalmitoyl-CoA in the endoplasmic reticulum membrane. elongase I (3-oxopalmitoyl-CoA) (EC 2.3.1.199), encoded by ELO1.
- H+ + 3-oxopalmitoyl-CoA + NADPH → NADP(+) + (S)-3-hydroxypalmitoyl-CoA in the endoplasmic reticulum membrane. B-ketoacyl-CoA reductase ((S)-3-hydroxypalmitoyl-CoA) (EC 1.1.1.330), encoded by IFA38.
- (S)-3-hydroxypalmitoyl-CoA ⇌ H2O + trans-hexadec-2-enoyl-CoA in the endoplasmic reticulum membrane. B-hydroxyacyl-CoA dehydratase (trans-hexadec-2-enoyl-CoA) (EC 4.2.1.134), encoded by PHS1.
- H+ + NADPH + trans-hexadec-2-enoyl-CoA → palmitoyl-CoA + NADP(+) in the endoplasmic reticulum membrane. trans-2-enoyl-CoA reductase (n-C16:0CoA) (EC 1.3.1.93), encoded by TSC13.
- malonyl-CoA + H+ + palmitoyl-CoA → CO2 + CoA + 3-oxooctadecanoyl-CoA in the endoplasmic reticulum membrane. elongase II (3-oxooctadecanoyl-CoA) (EC 2.3.1.199), encoded by ELO2.
- H+ + 3-oxooctadecanoyl-CoA + NADPH → NADP(+) + 3-hydroxyoctadecanoyl-CoA in the endoplasmic reticulum membrane. B-ketoacyl-CoA reductase (3-hydroxyoctadecanoyl-CoA) (EC 1.1.1.330), encoded by IFA38.
- 3-hydroxyoctadecanoyl-CoA ⇌ H2O + trans-octadec-2-enoyl-CoA in the endoplasmic reticulum membrane. B-hydroxyacyl-CoA dehydratase (trans-octadec-2-enoyl-CoA) (EC 4.2.1.134), encoded by PHS1.
- H+ + NADPH + trans-octadec-2-enoyl-CoA → stearoyl-CoA + NADP(+) in the endoplasmic reticulum membrane. trans-2-enoyl-CoA reductase (n-C18:0CoA) (EC 1.3.1.93), encoded by TSC13.
- malonyl-CoA + H+ + stearoyl-CoA → CO2 + CoA + 3-oxoicosanoyl-CoA in the endoplasmic reticulum membrane. elongase II or III (3-oxoicosanoyl-CoA) (EC 2.3.1.199), encoded by ELO2 or ELO3.
- H+ + 3-oxoicosanoyl-CoA + NADPH → NADP(+) + 3-hydroxyicosanoyl-CoA in the endoplasmic reticulum membrane. B-ketoacyl-CoA reductase (3-hydroxyicosanoyl-CoA) (EC 1.1.1.330), encoded by IFA38.
- 3-hydroxyicosanoyl-CoA ⇌ H2O + trans-icos-2-enoyl-CoA in the endoplasmic reticulum membrane. B-hydroxyacyl-CoA dehydratase (trans-icos-2-enoyl-CoA) (EC 4.2.1.134), encoded by PHS1.
- H+ + NADPH + trans-icos-2-enoyl-CoA → icosanoyl-CoA + NADP(+) in the endoplasmic reticulum membrane. trans-2-enoyl-CoA reductase (n-C20:0CoA) (EC 1.3.1.93), encoded by TSC13.
- malonyl-CoA + H+ + icosanoyl-CoA → CO2 + CoA + 3-oxodocosanoyl-CoA in the endoplasmic reticulum membrane. elongase II or III (3-oxodocosanoyl-CoA) (EC 2.3.1.199), encoded by ELO2 or ELO3.
- H+ + 3-oxodocosanoyl-CoA + NADPH → NADP(+) + 3-hydroxydocosanoyl-CoA in the endoplasmic reticulum membrane. B-ketoacyl-CoA reductase (3-hydroxydocosanoyl-CoA) (EC 1.1.1.330), encoded by IFA38.
- 3-hydroxydocosanoyl-CoA ⇌ H2O + trans-docos-2-enoyl-CoA in the endoplasmic reticulum membrane. B-hydroxyacyl-CoA dehydratase (trans-docos-2-enoyl-CoA) (EC 4.2.1.134), encoded by PHS1.
- H+ + NADPH + trans-docos-2-enoyl-CoA → docosanoyl-CoA + NADP(+) in the endoplasmic reticulum membrane. trans-2-enoyl-CoA reductase (n-C22:0CoA) (EC 1.3.1.93), encoded by TSC13.
- malonyl-CoA + H+ + docosanoyl-CoA → CO2 + CoA + 3-oxotetracosanoyl-CoA in the endoplasmic reticulum membrane. elongase II or III (3-oxotetracosanoyl-CoA) (EC 2.3.1.199), encoded by ELO2 or ELO3.
- H+ + 3-oxotetracosanoyl-CoA + NADPH → NADP(+) + 3-hydroxytetracosanoyl-CoA in the endoplasmic reticulum membrane. B-ketoacyl-CoA reductase (3-hydroxytetracosanoyl-CoA) (EC 1.1.1.330), encoded by IFA38.
- 3-hydroxytetracosanoyl-CoA ⇌ H2O + trans-tetracos-2-enoyl-CoA in the endoplasmic reticulum membrane. B-hydroxyacyl-CoA dehydratase (trans-tetracos-2-enoyl-CoA) (EC 4.2.1.134), encoded by PHS1.
- H+ + NADPH + trans-tetracos-2-enoyl-CoA → tetracosanoyl-CoA + NADP(+) in the endoplasmic reticulum membrane. trans-2-enoyl-CoA reductase (n-C24:0CoA) (EC 1.3.1.93), encoded by TSC13.
- malonyl-CoA + H+ + tetracosanoyl-CoA → CO2 + CoA + 3-oxohexacosanoyl-CoA in the endoplasmic reticulum membrane. elongase III (3-oxohexacosanoyl-CoA) (EC 2.3.1.199), encoded by ELO3.
- H+ + 3-oxohexacosanoyl-CoA + NADPH → NADP(+) + (S)-3-hydroxyhexacosanoyl-CoA in the endoplasmic reticulum membrane. B-ketoacyl-CoA reductase ((S)-3-hydroxyhexacosanoyl-CoA) (EC 1.1.1.330), encoded by IFA38.
- (S)-3-hydroxyhexacosanoyl-CoA ⇌ H2O + trans-hexacos-2-enoyl-CoA in the endoplasmic reticulum membrane. B-hydroxyacyl-CoA dehydratase (trans-hexacos-2-enoyl-CoA) (EC 4.2.1.134), encoded by PHS1.
- H+ + NADPH + trans-hexacos-2-enoyl-CoA → NADP(+) + hexacosanoyl-CoA in the endoplasmic reticulum membrane. trans-2-enoyl-CoA reductase (n-C26:0CoA) (EC 1.3.1.93), encoded by TSC13.
- stearoyl-CoA + glycerol 3-phosphate → CoA + 1-acyl-sn-glycerol 3-phosphate (18:0) in the endoplasmic reticulum membrane. glycerol-3-phosphate acyltransferase (18:0), ER membrane (EC 2.3.1.15, 2.3.1.42), encoded by GPT2.
- palmitoleoyl-CoA(4-) + 1-acyl-sn-glycerol 3-phosphate (18:0) → CoA + phosphatidate (1-18:0, 2-16:1) in the endoplasmic reticulum membrane. 1-acyl-sn-glycerol-3-phosphate acyltransferase (1-18:0, 2-16:1), ER membrane (EC 2.3.1.23, 2.3.1.51), encoded by ALE1.
- H2O + phosphatidate (1-18:0, 2-16:1) → phosphate + diglyceride (1-18:0, 2-16:1) in the endoplasmic reticulum membrane. PA phosphatase (1-18:0, 2-16:1), ER membrane (EC 3.1.3.4), encoded by PAH1.
- diglyceride (1-18:0, 2-16:1) + CTP → H+ + phosphatidate (1-18:0, 2-16:1) + CDP in the endoplasmic reticulum membrane. DAG kinase (1-18:0, 2-16:1), ER membrane (EC 2.7.1.174), encoded by DGK1.
- H+ + phosphatidate (1-18:0, 2-16:1) + CTP ⇌ diphosphate + CDP-diacylglycerol (1-18:0, 2-16:1) in the endoplasmic reticulum membrane. CDP-diacylglycerol synthase (1-18:0, 2-16:1), ER membrane (EC 2.7.7.41), encoded by CDS1.
- CDP-diacylglycerol (1-18:0, 2-16:1) + L-serine → H+ + CMP + phosphatidyl-L-serine (1-18:0, 2-16:1) in the endoplasmic reticulum membrane. PS synthase (1-18:0, 2-16:1), ER membrane (EC 2.7.8.8), encoded by CHO1.
- diglyceride (1-18:0, 2-16:1) + CDP-ethanolamine → H+ + CMP + phosphatidylethanolamine (1-18:0, 2-16:1) in the endoplasmic reticulum membrane. ethanolaminephosphotransferase (1-18:0, 2-16:1), ER membrane (EC 2.7.8.1, 2.7.8.2), encoded by EPT1.
- S-adenosyl-L-methionine + phosphatidylethanolamine (1-18:0, 2-16:1) → H+ + S-adenosyl-L-homocysteine + phosphatidyl-N-methylethanolamine (1-18:0, 2-16:1) in the endoplasmic reticulum membrane. PE methyltransferase (1-18:0, 2-16:1), ER membrane (EC 2.1.1.17, 2.1.1.71), encoded by CHO2 or OPI3.
- S-adenosyl-L-methionine + phosphatidyl-N-methylethanolamine (1-18:0, 2-16:1) → H+ + S-adenosyl-L-homocysteine + phosphatidyl-N,N-dimethylethanolamine (1-18:0, 2-16:1) in the endoplasmic reticulum membrane. phosphatidyl-N-methylethanolamine methyltransferase (1-18:0, 2-16:1), ER membrane (EC 2.1.1.17, 2.1.1.71), encoded by OPI3.
- S-adenosyl-L-methionine + phosphatidyl-N,N-dimethylethanolamine (1-18:0, 2-16:1) → H+ + S-adenosyl-L-homocysteine + phosphatidylcholine (1-18:0, 2-16:1) in the endoplasmic reticulum membrane. phosphatidyl-N,N-dimethylethanolamine methyltransferase (1-18:0, 2-16:1), ER membrane (EC 2.1.1.17, 2.1.1.71), encoded by OPI3.
- diglyceride (1-18:0, 2-16:1) + CDP-choline → H+ + CMP + phosphatidylcholine (1-18:0, 2-16:1) in the endoplasmic reticulum membrane. cholinephosphotransferase (1-18:0, 2-16:1), ER membrane (EC 2.7.8.1, 2.7.8.2), encoded by EPT1 or CPT1.
- oleoyl-CoA + 1-acyl-sn-glycerol 3-phosphate (18:0) → CoA + phosphatidate (1-18:0, 2-18:1) in the endoplasmic reticulum membrane. 1-acyl-sn-glycerol-3-phosphate acyltransferase (1-18:0, 2-18:1), ER membrane (EC 2.3.1.23, 2.3.1.51), encoded by SLC1 or ALE1.
- H2O + phosphatidate (1-18:0, 2-18:1) → phosphate + diglyceride (1-18:0, 2-18:1) in the endoplasmic reticulum membrane. PA phosphatase (1-18:0, 2-18:1), ER membrane (EC 3.1.3.4), encoded by PAH1.
- diglyceride (1-18:0, 2-18:1) + CTP → H+ + phosphatidate (1-18:0, 2-18:1) + CDP in the endoplasmic reticulum membrane. DAG kinase (1-18:0, 2-18:1), ER membrane (EC 2.7.1.174), encoded by DGK1.
- H+ + phosphatidate (1-18:0, 2-18:1) + CTP ⇌ diphosphate + CDP-diacylglycerol (1-18:0, 2-18:1) in the endoplasmic reticulum membrane. CDP-diacylglycerol synthase (1-18:0, 2-18:1), ER membrane (EC 2.7.7.41), encoded by CDS1.
- CDP-diacylglycerol (1-18:0, 2-18:1) + L-serine → H+ + CMP + phosphatidyl-L-serine (1-18:0, 2-18:1) in the endoplasmic reticulum membrane. PS synthase (1-18:0, 2-18:1), ER membrane (EC 2.7.8.8), encoded by CHO1.
- diglyceride (1-18:0, 2-18:1) + CDP-ethanolamine → H+ + CMP + phosphatidylethanolamine (1-18:0, 2-18:1) in the endoplasmic reticulum membrane. ethanolaminephosphotransferase (1-18:0, 2-18:1), ER membrane (EC 2.7.8.1, 2.7.8.2), encoded by EPT1.
- S-adenosyl-L-methionine + phosphatidylethanolamine (1-18:0, 2-18:1) → H+ + S-adenosyl-L-homocysteine + phosphatidyl-N-methylethanolamine (1-18:0, 2-18:1) in the endoplasmic reticulum membrane. PE methyltransferase (1-18:0, 2-18:1), ER membrane (EC 2.1.1.17, 2.1.1.71), encoded by CHO2 or OPI3.
- S-adenosyl-L-methionine + phosphatidyl-N-methylethanolamine (1-18:0, 2-18:1) → H+ + S-adenosyl-L-homocysteine + phosphatidyl-N,N-dimethylethanolamine (1-18:0, 2-18:1) in the endoplasmic reticulum membrane. phosphatidyl-N-methylethanolamine methyltransferase (1-18:0, 2-18:1), ER membrane (EC 2.1.1.17, 2.1.1.71), encoded by OPI3.
- S-adenosyl-L-methionine + phosphatidyl-N,N-dimethylethanolamine (1-18:0, 2-18:1) → H+ + S-adenosyl-L-homocysteine + phosphatidylcholine (1-18:0, 2-18:1) in the endoplasmic reticulum membrane. phosphatidyl-N,N-dimethylethanolamine methyltransferase (1-18:0, 2-18:1), ER membrane (EC 2.1.1.17, 2.1.1.71), encoded by OPI3.
- diglyceride (1-18:0, 2-18:1) + CDP-choline → H+ + CMP + phosphatidylcholine (1-18:0, 2-18:1) in the endoplasmic reticulum membrane. cholinephosphotransferase (1-18:0, 2-18:1), ER membrane (EC 2.7.8.1, 2.7.8.2), encoded by EPT1 or CPT1.
- stearoyl-CoA + dihydroxyacetone phosphate → CoA + acylglycerone phosphate (18:0) in the endoplasmic reticulum membrane. dihydroxyacetone phosphate acyltransferase (18:0), ER membrane (EC 2.3.1.15, 2.3.1.42), encoded by GPT2.
- palmitoyl-CoA + glycerol 3-phosphate → CoA + 1-acyl-sn-glycerol 3-phosphate (16:0) in the endoplasmic reticulum membrane. glycerol-3-phosphate acyltransferase (16:0), ER membrane (EC 2.3.1.15, 2.3.1.42), encoded by SCT1 or GPT2.
- palmitoleoyl-CoA(4-) + 1-acyl-sn-glycerol 3-phosphate (16:0) → CoA + phosphatidate (1-16:0, 2-16:1) in the endoplasmic reticulum membrane. 1-acyl-sn-glycerol-3-phosphate acyltransferase (1-16:0, 2-16:1), ER membrane (EC 2.3.1.23, 2.3.1.51), encoded by ALE1.
- H2O + phosphatidate (1-16:0, 2-16:1) → phosphate + diglyceride (1-16:0, 2-16:1) in the endoplasmic reticulum membrane. PA phosphatase (1-16:0, 2-16:1), ER membrane (EC 3.1.3.4), encoded by PAH1.
- diglyceride (1-16:0, 2-16:1) + CTP → H+ + phosphatidate (1-16:0, 2-16:1) + CDP in the endoplasmic reticulum membrane. DAG kinase (1-16:0, 2-16:1), ER membrane (EC 2.7.1.174), encoded by DGK1.
- H+ + phosphatidate (1-16:0, 2-16:1) + CTP ⇌ diphosphate + CDP-diacylglycerol (1-16:0, 2-16:1) in the endoplasmic reticulum membrane. CDP-diacylglycerol synthase (1-16:0, 2-16:1), ER membrane (EC 2.7.7.41), encoded by CDS1.
- CDP-diacylglycerol (1-16:0, 2-16:1) + L-serine → H+ + CMP + phosphatidyl-L-serine (1-16:0, 2-16:1) in the endoplasmic reticulum membrane. PS synthase (1-16:0, 2-16:1), ER membrane (EC 2.7.8.8), encoded by CHO1.
- diglyceride (1-16:0, 2-16:1) + CDP-ethanolamine → H+ + CMP + phosphatidylethanolamine (1-16:0, 2-16:1) in the endoplasmic reticulum membrane. ethanolaminephosphotransferase (1-16:0, 2-16:1), ER membrane (EC 2.7.8.1, 2.7.8.2), encoded by EPT1.
- phosphatidylethanolamine (1-16:0, 2-16:1) + S-adenosyl-L-methionine → H+ + S-adenosyl-L-homocysteine + phosphatidyl-N-methylethanolamine (1-16:0, 2-16:1) in the endoplasmic reticulum membrane. PE methyltransferase (1-16:0, 2-16:1), ER membrane (EC 2.1.1.17, 2.1.1.71), encoded by CHO2 or OPI3.
- S-adenosyl-L-methionine + phosphatidyl-N-methylethanolamine (1-16:0, 2-16:1) → H+ + S-adenosyl-L-homocysteine + phosphatidyl-N,N-dimethylethanolamine (1-16:0, 2-16:1) in the endoplasmic reticulum membrane. phosphatidyl-N-methylethanolamine methyltransferase (1-16:0, 2-16:1), ER membrane (EC 2.1.1.17, 2.1.1.71), encoded by OPI3.
- S-adenosyl-L-methionine + phosphatidyl-N,N-dimethylethanolamine (1-16:0, 2-16:1) → H+ + S-adenosyl-L-homocysteine + phosphatidylcholine (1-16:0, 2-16:1) in the endoplasmic reticulum membrane. phosphatidyl-N,N-dimethylethanolamine methyltransferase (1-16:0, 2-16:1), ER membrane (EC 2.1.1.17, 2.1.1.71), encoded by OPI3.
- diglyceride (1-16:0, 2-16:1) + CDP-choline → H+ + CMP + phosphatidylcholine (1-16:0, 2-16:1) in the endoplasmic reticulum membrane. cholinephosphotransferase (1-16:0, 2-16:1), ER membrane (EC 2.7.8.1, 2.7.8.2), encoded by EPT1 or CPT1.
- oleoyl-CoA + 1-acyl-sn-glycerol 3-phosphate (16:0) → CoA + phosphatidate (1-16:0, 2-18:1) in the endoplasmic reticulum membrane. 1-acyl-sn-glycerol-3-phosphate acyltransferase (1-16:0, 2-18:1), ER membrane (EC 2.3.1.23, 2.3.1.51), encoded by SLC1 or ALE1.
- H2O + phosphatidate (1-16:0, 2-18:1) → phosphate + diglyceride (1-16:0, 2-18:1) in the endoplasmic reticulum membrane. PA phosphatase (1-16:0, 2-18:1), ER membrane (EC 3.1.3.4), encoded by PAH1.
- diglyceride (1-16:0, 2-18:1) + CTP → H+ + phosphatidate (1-16:0, 2-18:1) + CDP in the endoplasmic reticulum membrane. DAG kinase (1-16:0, 2-18:1), ER membrane (EC 2.7.1.174), encoded by DGK1.
- H+ + phosphatidate (1-16:0, 2-18:1) + CTP ⇌ diphosphate + CDP-diacylglycerol (1-16:0, 2-18:1) in the endoplasmic reticulum membrane. CDP-diacylglycerol synthase (1-16:0, 2-18:1), ER membrane (EC 2.7.7.41), encoded by CDS1.
- CDP-diacylglycerol (1-16:0, 2-18:1) + L-serine → H+ + CMP + phosphatidyl-L-serine (1-16:0, 2-18:1) in the endoplasmic reticulum membrane. PS synthase (1-16:0, 2-18:1), ER membrane (EC 2.7.8.8), encoded by CHO1.
- diglyceride (1-16:0, 2-18:1) + CDP-ethanolamine → H+ + CMP + phosphatidylethanolamine (1-16:0, 2-18:1) in the endoplasmic reticulum membrane. ethanolaminephosphotransferase (1-16:0, 2-18:1), ER membrane (EC 2.7.8.1, 2.7.8.2), encoded by EPT1.
- S-adenosyl-L-methionine + phosphatidylethanolamine (1-16:0, 2-18:1) → H+ + S-adenosyl-L-homocysteine + phosphatidyl-N-methylethanolamine (1-16:0, 2-18:1) in the endoplasmic reticulum membrane. PE methyltransferase (1-16:0, 2-18:1), ER membrane (EC 2.1.1.17, 2.1.1.71), encoded by CHO2 or OPI3.
- S-adenosyl-L-methionine + phosphatidyl-N-methylethanolamine (1-16:0, 2-18:1) → H+ + S-adenosyl-L-homocysteine + phosphatidyl-N,N-dimethylethanolamine (1-16:0, 2-18:1) in the endoplasmic reticulum membrane. phosphatidyl-N-methylethanolamine methyltransferase (1-16:0, 2-18:1), ER membrane (EC 2.1.1.17, 2.1.1.71), encoded by OPI3.
- S-adenosyl-L-methionine + phosphatidyl-N,N-dimethylethanolamine (1-16:0, 2-18:1) → H+ + S-adenosyl-L-homocysteine + phosphatidylcholine (1-16:0, 2-18:1) in the endoplasmic reticulum membrane. phosphatidyl-N,N-dimethylethanolamine methyltransferase (1-16:0, 2-18:1), ER membrane (EC 2.1.1.17, 2.1.1.71), encoded by OPI3.
- diglyceride (1-16:0, 2-18:1) + CDP-choline → H+ + CMP + phosphatidylcholine (1-16:0, 2-18:1) in the endoplasmic reticulum membrane. cholinephosphotransferase (1-16:0, 2-18:1), ER membrane (EC 2.7.8.1, 2.7.8.2), encoded by EPT1 or CPT1.
- palmitoyl-CoA + dihydroxyacetone phosphate → CoA + acylglycerone phosphate (16:0) in the endoplasmic reticulum membrane. dihydroxyacetone phosphate acyltransferase (16:0), ER membrane (EC 2.3.1.15, 2.3.1.42), encoded by SCT1 or GPT2.
- H2O + palmitoleoyl-CoA(4-) → CoA + H+ + palmitoleate in the peroxisome. peroxisomal acyl-CoA thioesterase (16:1) (EC 3.1.2.2), encoded by TES1.
- H2O + oleoyl-CoA → CoA + H+ + oleate in the peroxisome. peroxisomal acyl-CoA thioesterase (18:1) (EC 3.1.2.2), encoded by TES1.
- oxygen + palmitoleoyl-CoA(4-) → hydrogen peroxide + trans-2,cis-9-hexadecadienoyl-CoA in the peroxisome. acyl-CoA oxidase (palmitoleoyl-CoA) (EC 1.3.3.6), encoded by POX1.
- oleoyl-CoA + oxygen → hydrogen peroxide + trans-2,cis-9-octadecadienoyl-CoA in the peroxisome. acyl-CoA oxidase (oleoyl-CoA) (EC 1.3.3.6), encoded by POX1.
- CoA + acetoacetyl-CoA → 2 acetyl-CoA in the peroxisome. acetyl-CoA C-acyltransferase (acetyl-CoA) (EC 2.3.1.16), encoded by POT1.
- CoA + 3-oxohexanoyl-CoA → acetyl-CoA + butanoyl-CoA in the peroxisome. acetyl-CoA C-acyltransferase (butanoyl-CoA) (EC 2.3.1.16), encoded by POT1.
- H2O + butanoyl-CoA → CoA + H+ + butyrate in the peroxisome. peroxisomal acyl-CoA thioesterase (4:0) (EC 3.1.2.2), encoded by TES1.
- oxygen + butanoyl-CoA → hydrogen peroxide + but-2-enoyl-CoA in the peroxisome. acyl-CoA oxidase (butanoyl-CoA) (EC 1.3.3.6), encoded by POX1.
- CoA + 3-oxooctanoyl-CoA → acetyl-CoA + hexanoyl-CoA in the peroxisome. acetyl-CoA C-acyltransferase (hexanoyl-CoA) (EC 2.3.1.16), encoded by POT1.
- H2O + hexanoyl-CoA → CoA + H+ + hexanoate in the peroxisome. peroxisomal acyl-CoA thioesterase (6:0) (EC 3.1.2.2), encoded by TES1.
- oxygen + hexanoyl-CoA → hydrogen peroxide + trans-hex-2-enoyl-CoA in the peroxisome. acyl-CoA oxidase (hexanoyl-CoA) (EC 1.3.3.6), encoded by POX1.
- CoA + 3-oxoicosanoyl-CoA → acetyl-CoA + stearoyl-CoA in the peroxisome. acetyl-CoA C-acyltransferase (stearoyl-CoA) (EC 2.3.1.16), encoded by POT1.
- oxygen + stearoyl-CoA → hydrogen peroxide + trans-octadec-2-enoyl-CoA in the peroxisome. acyl-CoA oxidase (octadecanoyl-CoA) (EC 1.3.3.6), encoded by POX1.
- H2O + stearoyl-CoA → CoA + H+ + stearate in the peroxisome. peroxisomal acyl-CoA thioesterase (EC 3.1.2.2), encoded by TES1.
- CoA + 3-oxodocosanoyl-CoA → acetyl-CoA + icosanoyl-CoA in the peroxisome. acetyl-CoA C-acyltransferase (icosanoyl-CoA) (EC 2.3.1.16), encoded by POT1.
- oxygen + icosanoyl-CoA → hydrogen peroxide + trans-icos-2-enoyl-CoA in the peroxisome. acyl-CoA oxidase (icosanoyl-CoA) (EC 1.3.3.6), encoded by POX1.
- CoA + 3-oxotetracosanoyl-CoA → acetyl-CoA + docosanoyl-CoA in the peroxisome. acetyl-CoA C-acyltransferase (docosanoyl-CoA) (EC 2.3.1.16), encoded by POT1.
- oxygen + docosanoyl-CoA → hydrogen peroxide + trans-docos-2-enoyl-CoA in the peroxisome. acyl-CoA oxidase (docosanoyl-CoA) (EC 1.3.3.6), encoded by POX1.
- CoA + 3-oxo-cis-hexadec-9-enoyl-CoA → acetyl-CoA + cis-tetradec-7-enoyl-CoA in the peroxisome. acetyl-CoA C-acyltransferase (cis-tetradec-7-enoyl-CoA) (EC 2.3.1.16), encoded by POT1.
- oxygen + cis-tetradec-7-enoyl-CoA → hydrogen peroxide + trans-2,cis-7-tetradecadienoyl-CoA in the peroxisome. acyl-CoA oxidase (cis-tetradec-7-enoyl-CoA) (EC 1.3.3.6), encoded by POX1.
- CoA + 3-oxo-cis-tetradec-7-enoyl-CoA → acetyl-CoA + cis-dodec-5-enoyl-CoA in the peroxisome. acetyl-CoA C-acyltransferase (cis-dodec-5-enoyl-CoA) (EC 2.3.1.16), encoded by POT1.
- oxygen + cis-dodec-5-enoyl-CoA → hydrogen peroxide + trans-2,cis-5-dodecadienoyl-CoA in the peroxisome. acyl-CoA oxidase (cis-dodec-5-enoyl-CoA) (EC 1.3.3.6), encoded by POX1.
- CoA + 3-oxo-cis-dodec-5-enoyl-CoA → acetyl-CoA + cis-dec-3-enoyl-CoA in the peroxisome. acetyl-CoA C-acyltransferase (cis-dec-3-enoyl-CoA) (EC 2.3.1.16), encoded by POT1.
- CoA + 3-oxo-cis-octadec-9-enoyl-CoA → acetyl-CoA + cis-hexadec-7-enoyl-CoA in the peroxisome. acetyl-CoA C-acyltransferase (cis-hexadec-7-enoyl-CoA) (EC 2.3.1.16), encoded by POT1.
- oxygen + cis-hexadec-7-enoyl-CoA → hydrogen peroxide + trans-2,cis-7-hexadecadienoyl-CoA in the peroxisome. acyl-CoA oxidase (cis-hexadec-7-enoyl-CoA) (EC 1.3.3.6), encoded by POX1.
- CoA + 3-oxo-cis-hexadec-7-enoyl-CoA → acetyl-CoA + cis-tetradec-5-enoyl-CoA in the peroxisome. acetyl-CoA C-acyltransferase (cis-tetradec-5-enoyl-CoA) (EC 2.3.1.16), encoded by POT1.
- oxygen + cis-tetradec-5-enoyl-CoA → hydrogen peroxide + trans-2,cis-5-tetradecadienoyl-CoA in the peroxisome. acyl-CoA oxidase (cis-tetradec-5-enoyl-CoA) (EC 1.3.3.6), encoded by POX1.
- CoA + 3-oxo-cis-tetradec-5-enoyl-CoA → acetyl-CoA + cis-dodec-3-enoyl-CoA in the peroxisome. acetyl-CoA C-acyltransferase (cis-dodec-3-enoyl-CoA) (EC 2.3.1.16), encoded by POT1.
- palmitoleoyl-CoA(4-) + glycerol 3-phosphate → CoA + 1-acyl-sn-glycerol 3-phosphate (16:1) in the endoplasmic reticulum membrane. glycerol-3-phosphate acyltransferase (16:1), ER membrane (EC 2.3.1.15, 2.3.1.42), encoded by SCT1 or GPT2.
- palmitoleoyl-CoA(4-) + 1-acyl-sn-glycerol 3-phosphate (16:1) → CoA + phosphatidate (1-16:1, 2-16:1) in the endoplasmic reticulum membrane. 1-acyl-sn-glycerol-3-phosphate acyltransferase (1-16:1, 2-16:1), ER membrane (EC 2.3.1.23, 2.3.1.51), encoded by ALE1.
- H2O + phosphatidate (1-16:1, 2-16:1) → phosphate + diglyceride (1-16:1, 2-16:1) in the endoplasmic reticulum membrane. PA phosphatase (1-16:1, 2-16:1), ER membrane (EC 3.1.3.4), encoded by PAH1.
- diglyceride (1-16:1, 2-16:1) + CTP → H+ + phosphatidate (1-16:1, 2-16:1) + CDP in the endoplasmic reticulum membrane. DAG kinase (1-16:1, 2-16:1), ER membrane (EC 2.7.1.174), encoded by DGK1.
- H+ + phosphatidate (1-16:1, 2-16:1) + CTP ⇌ diphosphate + CDP-diacylglycerol (1-16:1, 2-16:1) in the endoplasmic reticulum membrane. CDP-diacylglycerol synthase (1-16:1, 2-16:1), ER membrane (EC 2.7.7.41), encoded by CDS1.